One subsystem of Gut microbiome atlas model msp_0468, a genome-scale metabolic model of Firmicutes bacterium CAG:41 / [Clostridium] sp. 2789STDY5834935 & sp. 2789STDY5608853 (metagenomic species pangenome msp_0468): 28 reactions.
The model file names no subsystems; reactions are grouped by the subsystem or pathway that their identifiers have in BiGG, VMH, KEGG or MetaCyc, so a group may be only a fragment of its pathway.

reaction | equation | compartment | EC | gene rule | PMID
2,5-dioxopentanoate:NADP+ 5-oxidoreductase | H2O + NADP + 2,5-Dioxopentanoate → NADPH + 2-Oxoglutarate + 2 H+ | cytosol | 1.2.1.26 | - | -
UTP:alpha-D-glucose-1-phosphate uridylyltransferase | UTP + Glucose-1-phosphate ⇌ PPi + UDP-glucose | cytosol | 2.7.7.9 | - | -
UDPglucose:NAD+ oxidoreductase | H2O + 2 NAD + UDP-glucose → 2 NADH + 3 H+ + UDPglucuronate | cytosol | 1.1.1.22 | - | -
D-xylose:NADP+ 1-oxidoreductase | NADP + Xylose ⇌ NADPH + H+ + D-Xylonolactone | cytosol | 1.1.1.179 | - | -
D-Xylose ketol-isomerase | Xylose ⇌ D-Lyxulose | cytosol | 5.3.1.5 | - | -
ATP:D-xylulose 5-phosphotransferase | ATP + D-Lyxulose → ADP + D-Xylulose5-phosphate | cytosol | 2.7.1.17 | - | -
L-ribulose-5-phosphate 4-epimerase | L-ribulose-5-phosphate ⇌ D-Xylulose5-phosphate | cytosol | 5.1.3.4 | - | -
Xylitol:NAD+ 2-oxidoreductase (D-xylulose-forming) | NADH + H+ + D-Lyxulose → NAD + Xylitol | cytosol | 1.1.1.9 | - | -
D-arabinitol:NADP+ oxidoreductase | NADPH + H+ + D-Lyxulose → NADP + D-Lyxitol | cytosol | 1.1.1.287 | - | -
D-arabinitol:NADP+ oxidoreductase | NADP + D-Lyxitol ⇌ NADPH + H+ + D-Ribulose | cytosol | 1.1.1.287 | - | -
ATP:D-ribulose 5-phosphotransferase | ATP + D-Ribulose → ADP + D-Ribulose5-phosphate | cytosol | 2.7.1.16, 2.7.1.47 | - | -
D-Altronate hydro-lyase | D-Altronate → H2O + 2-keto-3-deoxygluconate | cytosol | 4.2.1.7 | - | -
L-Arabitol:NAD+ 1-oxidoreductase | NADH + H+ + L-Arabinose → NAD + L-Lyxitol | cytosol | 1.1.1.21 | - | -
L-Arabitol:NADP+ 1-oxidoreductase | NADPH + H+ + L-Arabinose → NADP + L-Lyxitol | cytosol | 1.1.1.21 | - | -
L-Arabinose ketol-isomerase | L-Arabinose ⇌ L-Ribulose | cytosol | 5.3.1.4 | - | -
ATP:L-ribulose 5-phosphotransferase | ATP + L-Ribulose → ADP + L-ribulose-5-phosphate | cytosol | 2.7.1.16 | - | -
ATP:L-rhamnulose 1-phosphotransferase | ATP + L-Lyxulose ⇌ ADP + L-Xylulose 1-phosphate | cytosol | 2.7.1.5 | - | -
L-Xylulose 1-phosphate lactaldehyde-lyase | L-Xylulose 1-phosphate → Glycerone-phosphate + Glycolaldehyde | cytosol | 4.1.2.19 | - | -
D-Altronate:NAD+ 3-oxidoreductase | NAD + D-Altronate ⇌ NADH + H+ + D-Tagaturonate | cytosol | 1.1.1.58 | - | -
D-Galacturonate ketol-isomerase | D-Galacturonate ⇌ D-Tagaturonate | cytosol | 5.3.1.12 | - | -
CTP:D-ribitol-5-phosphate cytidylyltransferase | CTP + Ribitol 5-phosphate ⇌ PPi + CDP-ribitol | cytosol | 2.7.7.40 | - | -
4-(4-Deoxy-alpha-D-gluc-4-enuronosyl)-D-galacturonate lyase | 4-(4-Deoxy-alpha-D-gluc-4-enuronosyl)-D-galacturonate → 2 5-Dehydro-4-deoxy-D-glucuronate | cytosol | 4.2.2.6 | - | -
5-Dehydro-4-deoxy-D-glucuronate ketol-isomerase | 5-Dehydro-4-deoxy-D-glucuronate ⇌ 2,5-Diketo-3-deoxy-D-gluconate | cytosol | 5.3.1.17 | - | -
2-Dehydro-3-deoxy-D-gluconate:NAD+ 5-oxidoreductase | NADH + H+ + 2,5-Diketo-3-deoxy-D-gluconate → NAD + 2-keto-3-deoxygluconate | cytosol | 1.1.1.125, 1.1.1.127 | - | -
D-mannonate hydro-lyase | D-Mannonate → H2O + 2-keto-3-deoxygluconate | cytosol | 4.2.1.8 | - | -
rxn05122 | H2O + Digalacturonate → 2 D-Galacturonate | cytosol | 3.2.1.67 | - | -
beta-D-Glucuronoside glucuronosohydrolase | H2O + Glucuronide → Alcohol + Glucuronate | cytosol | 3.2.1.31 | - | -
D-Glucuronate ketol-isomerase | Glucuronate ⇌ D-Fructuronate | cytosol | 5.3.1.12 | - | -

Subsystem: Pentose and glucuronate interconversions